One subsystem of 1896981.0 (lanl/friendlyNets), a genome-scale metabolic model of Clostridium sp. 28_17: 9 reactions and 4 genes.
The model file names no subsystems; reactions are grouped by the subsystem or pathway that their identifiers have in BiGG, VMH, KEGG or MetaCyc, so a group may be only a fragment of its pathway.

reaction | equation | compartment | EC | gene rule | PMID
rxn41452_c0 | S-Adenosyl-L-methionine + Malonyl-acyl-carrierprotein- → S-Adenosyl-homocysteine + Malonyl-acp-methyl-ester | cytosol | 2.1.1.197 | - | -
3-oxo-glutaryl-[acp] methyl ester synthase | Malonyl-acp-methyl-ester + Malonyl-acyl-carrierprotein- ⇌ CO2 + ACP + 3-Ketoglutaryl-ACP-methyl-ester | cytosol | - | OKZ62471.1 | -
3-oxo-glutaryl-[acp] methyl ester reductase | 3-Ketoglutaryl-ACP-methyl-ester + NADPH + H+ ⇌ 3-Hydroxyglutaryl-ACP-methyl-ester + NADP | cytosol | 1.1.1.100 | OKZ62469.1 | -
RXN-11477 | 3-Hydroxyglutaryl-ACP-methyl-ester → H2O + Enoylglutaryl-ACP-methyl-esters | cytosol | 4.2.1.59 | OKZ62473.1 | -
RXN-11478 | Enoylglutaryl-ACP-methyl-esters + NADPH + H+ ⇌ Glutaryl-ACP-methyl-esters + NADP | cytosol | 1.3.1.10 | OKZ62477.1 | -
RXN-11479 | Malonyl-acyl-carrierprotein- + Glutaryl-ACP-methyl-esters → CO2 + ACP + 3-Ketopimeloyl-ACP-methyl-esters | cytosol | 2.3.1.41 | - | -
3-oxo-pimeloyl-[acp] methyl ester reductase | 3-Ketopimeloyl-ACP-methyl-esters + NADPH + H+ ⇌ NADP + 3-hydroxypimeloyl-ACP-methyl-esters | cytosol | 1.1.1.100 | OKZ62469.1 | -
RXN-11481 | 3-hydroxypimeloyl-ACP-methyl-esters → H2O + Enoylpimeloyl-ACP-methyl-esters | cytosol | 4.2.1.59 | OKZ62473.1 | -
RXN-11482 | Enoylpimeloyl-ACP-methyl-esters + NADPH + H+ ⇌ O-[S-(6-methoxycarbonylhexanoyl)pantetheine-4'-phosphoryl]-L-serine(1-) residue + NADP | cytosol | 1.3.1.10 | OKZ62477.1 | -

Genes: OKZ62469.1, OKZ62477.1, OKZ62473.1, OKZ62471.1

Subsystem: biotin biosynthesis I